SRR9205987.asm1 (Gibbons-Lab/2021_microbiome_course_data): Fatty acid activation
Organism: an organism or community that the file does not name
5 reactions and 5 genes.
The model file names no subsystems; reactions are grouped by the subsystem or pathway that their identifiers have in BiGG, VMH, KEGG or MetaCyc, so a group may be only a fragment of its pathway.

reaction | equation | compartment | EC | gene rule | PMID
FACOAL160: Fatty acid  CoA ligase  hexadecanoate | ATP + CoA + Hexadecanoate (n-C16:0) → AMP + Palmitoyl-CoA (n-C16:0CoA) + Diphosphate | cytosol | 6.2.1.3 | k141_16_121 or k141_3_173 or k141_47_28 or k141_63_180 or k141_76_32 | -
FACOAL161: Fatty acid  CoA ligase  hexadecenoate | ATP + CoA + Hexadecenoate (n-C16:1) → AMP + Hexadecenoyl-CoA (n-C16:1CoA) + Diphosphate | cytosol | - | k141_16_121 or k141_3_173 or k141_47_28 or k141_63_180 or k141_76_32 | -
FACOAL180: Fatty acid  CoA ligase  octadecanoate | ATP + CoA + Octadecanoate (n-C18:0) → AMP + Diphosphate + Stearoyl-CoA (n-C18:0CoA) | cytosol | 6.2.1.3 | k141_16_121 or k141_47_28 or k141_63_180 or k141_76_32 | -
FACOAL181: Fatty acid  CoA ligase  octadecenoate | ATP + CoA + Octadecenoate (n-C18:1) → AMP + Octadecenoyl-CoA (n-C18:1CoA) + Diphosphate | cytosol | - | k141_16_121 or k141_3_173 or k141_47_28 or k141_63_180 or k141_76_32 | -
FACOAL80: Fatty-acid--CoA ligase (octanoate) | ATP + CoA + Octanoate (n-C8:0) → AMP + Octanoyl-CoA (n-C8:0CoA) + Diphosphate | cytosol | 6.2.1.3 | k141_16_121 or k141_47_28 or k141_63_180 | -